Tryptophan metabolism in Stenotrophomonas maltophilia RR 10
Subsystem of AGORA2 Stenotrophomonas maltophilia RR 10, a genome-scale metabolic model of Stenotrophomonas maltophilia RR 10, version 2.01. It holds 19 reactions and 41 genes.

1. 5-Hydroxy-L-Tryptophan Decarboxy-Lyase (5HLTDL), EC 4.1.1.28
   5-hydroxy-L-tryptophan + proton -> Carbon dioxide + Serotonin  (cytosol)
   Genes: WP_019338086.1 or STMAL_RS0114205

2. 5-Hydroxyindoleacetaldehyde:Oxygen Oxidoreductase (5HOXINDACTO2OX), EC 1.2.3.1
   (5-hydroxyindol-3-yl)acetaldehyde + Water + O2 -> 5-Hydroxyindoleacetate + Hydrogen peroxide + proton  (cytosol)
   Genes: WP_019338300.1

3. 5-Hydroxykynurenamine Decarboxy-Lyase (5HXKYNDCL), EC 4.1.1.28
   5-hydroxykynurenine + proton -> 5-Hydroxykynurenamine + Carbon dioxide  (cytosol)
   Genes: WP_019338086.1 or STMAL_RS0114205

4. Acetyl Coenzyme A C-Acetyltransferase (ACACT1r), EC 2.3.1.9
   2 Acetyl-CoA <-> Acetoacetyl-CoA + Coenzyme A  (cytosol)
   Genes: (STMAL_RS0103570 or STMAL_RS0115575 or STMAL_RS0119150 or STMAL_RS0116975) or (STMAL_RS0115575 or STMAL_RS0116975 or WP_019338205.1 or WP_019336701.1_B or STMAL_RS0119150 or WP_019338404.1 or STMAL_RS0103570 or WP_019336701.1_A)

5. anthranilate synthase (ANS), EC 4.1.3.27
   chorismate + L-glutamine -> anthranilate + L-glutamate + proton + Pyruvate  (cytosol)
   Genes: ((STMAL_RS0102615 or STMAL_RS0118720) and STMAL_RS0118730) or (STMAL_RS0119650 or WP_019338678.1)

6. anthranilate phosphoribosyltransferase (ANPRT), EC 2.4.2.18
   anthranilate + 5-Phospho-alpha-D-ribose 1-diphosphate -> Diphosphate + N-(5-Phospho-D-ribosyl)anthranilate  (cytosol)
   Genes: STMAL_RS0102620 or STMAL_RS0118715 or WP_019336604.1_B or WP_019336604.1_A

7. phosphoribosylanthranilate isomerase (PRAI), EC 5.3.1.24
   N-(5-Phospho-D-ribosyl)anthranilate <-> 1-(2-Carboxyphenylamino)-1-deoxy-D-ribulose 5-phosphate  (cytosol)
   Genes: STMAL_RS0103075

8. indole-3-glycerol-phosphate synthase (IGPS), EC 4.1.1.48
   1-(2-Carboxyphenylamino)-1-deoxy-D-ribulose 5-phosphate + proton -> C-(3-Indolyl)-glycerol 3-phosphate + Carbon dioxide + Water  (cytosol)
   Genes: STMAL_RS0102625 or STMAL_RS0118710

9. tryptophan synthase (indoleglycerol phosphate) (TRPS1), EC 4.2.1.20
   C-(3-Indolyl)-glycerol 3-phosphate + L-serine -> Glyceraldehyde 3-phosphate + Water + L-tryptophan  (cytosol)
   Genes: (STMAL_RS0103045 and STMAL_RS0103055) or STMAL_RS0102385

10. (1S,2R)-1-C-(indol-3-yl)glycerol 3-phosphate (TRPS3r), EC 4.2.1.20
   C-(3-Indolyl)-glycerol 3-phosphate <-> Glyceraldehyde 3-phosphate + Indole  (cytosol)
   Genes: (STMAL_RS0103055 and STMAL_RS0103045) or STMAL_RS0102385

11. tryptophan synthase (indole) (TRPS2), EC 4.2.1.122, 4.2.1.20
   Indole + L-serine -> Water + L-tryptophan  (cytosol)
   Genes: (STMAL_RS0103045 and STMAL_RS0103055) or STMAL_RS0102385

12. L-Tryptophan Decarboxy-Lyase (LTDCL), EC 4.1.1.28
   proton + L-tryptophan -> Carbon dioxide + Tryptamine  (cytosol)
   Genes: STMAL_RS0114205 or WP_019338086.1

13. L-Tryptophan:Oxygen 2, 3-Oxidoreductase (Decyclizing) (TRPO2), EC 1.13.11.11, 1.13.11.52
   O2 + L-tryptophan -> N-formyl-L-kynurenine  (cytosol)
   Genes: (STMAL_RS0118855 or WP_019338596.1) or (STMAL_RS0118855 or WP_019338596.1)

14. anthranilate synthase 2 (ANS2), EC 4.1.3.27
   chorismate + Ammonium -> anthranilate + Water + proton + Pyruvate  (cytosol)
   Genes: ((STMAL_RS0102615 or STMAL_RS0118720) and STMAL_RS0118730) or (STMAL_RS0119650 or WP_019338678.1)

15. 5-(2-Formylethyl)-4,6-dihydroxypicolinate: NADP+ Oxidoreductase (FEDHPNTOR)
   5-(beta-Formylethyl)-4,6-dihydroxypicolinate + Water + Nicotinamide adenine dinucleotide phosphate <-> 5-(beta-Carboxyethyl)-4,6-dihydroxypicolinate + 2 proton + Nicotinamide adenine dinucleotide phosphate - reduced  (cytosol)
   Genes: STMAL_RS0106695 or WP_019336665.1_B or WP_019336665.1_A or STMAL_RS0103095

16. 5-(2-Formylethyl)-4,6-dihydroxypicolinate: NAD+ Oxidoreductase (FEDHPOR)
   5-(beta-Formylethyl)-4,6-dihydroxypicolinate + Water + Nicotinamide adenine dinucleotide <-> 5-(beta-Carboxyethyl)-4,6-dihydroxypicolinate + 2 proton + Nicotinamide adenine dinucleotide - reduced  (cytosol)
   Genes: STMAL_RS0103095 or WP_019336665.1_A or WP_019336665.1_B or STMAL_RS0106695

17. Kynurenine 3-Monooxygenase (KYN3OX), EC 1.14.13.9
   L-kynurenine + proton + Nicotinamide adenine dinucleotide phosphate - reduced + O2 -> Water + 3-hydroxy-L-kynurenine + Nicotinamide adenine dinucleotide phosphate  (cytosol)
   Genes: STMAL_RS0108570 or WP_019337343.1

18. 3-Hydroxy-L-Kynurenine Hydrolase (HKYNH), EC 3.7.1.3
   Water + 3-hydroxy-L-kynurenine -> 3-hydroxyanthranilate + L-alanine  (cytosol)
   Genes: WP_019337342.1 or STMAL_RS0108565

19. Catalase (HMR_4227), EC 1.11.1.6
   2 3-hydroxyanthranilate + 4 O2 -> Cinnavalininate + 2 Hydrogen peroxide + 4 proton + 2 superoxide  (cytosol)
   Genes: STMAL_RS0110120 or WP_019337564.1 or STMAL_RS0119535 or WP_019337633.1 or STMAL_RS0110545